A KEGG organism pathway
Organism: Helicobacter pylori oki102 (Prokaryotes > Bacteria > Campylobacterota > Helicobacter)
Projected from a reference pathway through KEGG orthologs, so not all of it need apply to this organism.

## Interactions and regulation (reference wiring, genes placed by orthology)
- Key: -> activation, -| inhibition, => induced expression, =| repressed expression, --- binding, -+- dissociation, ..> indirect effect, -/- lost interaction, ... state change.
- HPOKI102_00615 [ureI] is linked to the complex of HPOKI102_00625 [ureC] + HPOKI102_00630 [ureAB] via Urea
- Ammonia is linked to the complex of HPOKI102_00625 [ureC] + HPOKI102_00630 [ureAB] (relation type not given)
- HPOKI102_04615 [vacA] is linked to Cl- (relation type not given)

## Genes
- HPOKI102_00625: urease subunit alpha [K01428; EC 3.5.1.5]
- HPOKI102_00615: acid-activated urea channel [K03191]
- HPOKI102_04400: hypothetical protein [K03196; EC 7.4.2.8]
- HPOKI102_01145: protease [K08303; EC 3.4.-.-]
- HPOKI102_04615: toxin [K11028]
- HPOKI102_04425: cag pathogenicity island protein Cag1 [K12086]
- HPOKI102_04415: sodium:calcium antiporter [K12088]
- HPOKI102_04410: sodium:calcium antiporter [K12089]
- HPOKI102_04405: sodium:calcium antiporter [K12090]
- HPOKI102_04395: sodium:calcium antiporter [K12091]
- HPOKI102_04385: sodium:calcium antiporter [K12092]
- HPOKI102_04380: sodium:calcium antiporter [K12093]
- HPOKI102_04375: cag pathogenicity island protein [K12094]
- HPOKI102_04370: cag pathogenicity island protein [K12095]
- HPOKI102_04365: cag pathogenicity island protein [K12096]
- HPOKI102_04360: cag pathogenicity island protein [K12097]
- HPOKI102_04355: cag pathogenicity island protein [K12098]
- HPOKI102_04335: sodium:calcium antiporter [K12101]
- HPOKI102_04330: sodium:calcium antiporter [K12102]
- HPOKI102_04325: sodium:calcium antiporter [K12103]
- HPOKI102_04320: sodium:calcium antiporter [K12104]
- HPOKI102_04315: sodium:calcium antiporter [K12105]
- HPOKI102_04310: sodium:calcium antiporter [K12106]
- HPOKI102_04305: sodium:calcium antiporter [K12107]
- HPOKI102_04300: transporter [K12108; EC 7.4.2.8]
- HPOKI102_04295: sodium:calcium antiporter [K12109]
- HPOKI102_04290: sodium:calcium antiporter [K12110]
- HPOKI102_00630: urease subunit beta [K14048; EC 3.5.1.5]

This pathway is Epithelial cell signaling in Helicobacter pylori infection - Helicobacter pylori oki102.
KEGG pathway hpyb05120
Class: Human Diseases > Infectious disease: bacterial

Two major virulence factors of H. pylori are the vacuolating cytotoxin (VacA) and the cag type-IV secretion system (T4SS) and its translocated effector protein, cytotoxin-associated antigen A (CagA). VacA binds to lipid rafts and glycosylphosphatidylinositol-anchored proteins (GPI-APs) of the target cell membrane. After insertion into the plasma membrane, VacA channels are endocytosed and eventually reach late endosomal compartments, increasing their permeability to anions with enhancement of the electrogenic vacuolar ATPase (v-ATPase) proton pump. In the presence of weak bases, osmotically active acidotropic ions will accumulate in the endosomes. This leads to water influx and vesicle swelling, an essential step in vacuole formation. In addition, it is reported that the VacA cleavage product binds to the tyrosine phosphatase receptor zeta (Ptprz) on epithelial cells and the induced signaling leads to the phosphorylation of the G protein-coupled receptor kinase-interactor 1 (Git1) and induces ulcerogenesis in mice. The other virulence factor cag T4SS mediates the translocation of the effector protein CagA, which is subsequently phosphorylated by a Src kinase. Phosphorylated CagA interacts with the protein tyrosine phosphatase SHP-2, thus stimulating its phosphatase activity. Activated SHP-2 is able to induce MAPK signalling through Ras/Raf-dependent and -independent mechanisms. Deregulation of this pathway by CagA may lead to abnormal proliferation and movement of gastric epithelial cells.
